# Cardiolipin Biosynthesis CL(i-12:0/i-15:0/i-14:0/i-19:0) (SMP0052189, PW053097)

Organism: Homo sapiens
Category: Disease

## Description
Cardiolipin (CL) is an important component of the inner mitochondrial membrane where it constitutes about 20% of the total lipid composition. It is essential for the optimal function of numerous enzymes that are involved in mitochondrial energy metabolism. (Wikipedia) Cardiolipin biosynthesis occurs mainly in the mitochondria, but there also exists an alternative synthesis route for CDP-diacylglycerol that takes place in the endoplasmic reticulum. This second route may supplement this pathway. All membrane-localized enzymes are coloured dark green in the image. First, dihydroxyacetone phosphate (or glycerone phosphate) from glycolysis is used by the cytosolic enzyme glycerol-3-phosphate dehydrogenase [NAD(+)] to synthesize sn-glycerol 3-phosphate. Second, the mitochondrial outer membrane enzyme glycerol-3-phosphate acyltransferase esterifies an acyl-group to the sn-1 position of sn-glycerol 3-phosphate to form 1-acyl-sn-glycerol 3-phosphate (lysophosphatidic acid or LPA). Third, the enzyme 1-acyl-sn-glycerol-3-phosphate acyltransferase converts LPA into phosphatidic acid (PA or 1,2-diacyl-sn-glycerol 3-phosphate) by esterifying an acyl-group to the sn-2 position of the glycerol backbone. PA is then transferred to the inner mitochondrial membrane to continue cardiolipin synthesis. Fourth, magnesium-dependent phosphatidate cytidylyltransferase catalyzes the conversion of PA into CDP-diacylglycerol. Fifth, CDP-diacylglycerol--glycerol-3-phosphate 3-phosphatidyltransferase synthesizes phosphatidylglycerophosphate (PGP). Sixth, phosphatidylglycerophosphatase and protein-tyrosine phosphatase dephosphorylates PGP to form phosphatidylglycerol (PG). Last, cardiolipin synthase catalyzes the synthesis of cardiolipin by transferring a phosphatidyl group from a second CDP-diacylglycerol to PG. It requires a divalent metal cation cofactor. Newly synthesized cardiolipins undergo remodeling, a process carried out by the enzyme tafazzin. A mutated tafazzin gene disrupts this post-synthetic remodeling and causes Barth syndrome (BTHS), an X-linked human disease (PMID: 16973164). BTHS patients seem to lack acyl specificity and consequently, many potential cardiolipin species can exist (PMID: 16226238).

## Reactions
1. NADH + Dihydroxyacetone phosphate + Hydrogen Ion => NAD + Glycerol 3-phosphate; enzyme: Glycerol-3-phosphate dehydrogenase [NAD(+)], cytoplasmic (GPD1)
2. Isododecanoyl-CoA + Glycerol 3-phosphate => Coenzyme A + LPA(i-12:0/0:0); enzyme: Glycerol-3-phosphate acyltransferase 1, mitochondrial (GPAM)
3. LPA(i-12:0/0:0) + Isopentadecanoyl-CoA => Coenzyme A + PA(i-12:0/i-15:0); enzyme: 1-acyl-sn-glycerol-3-phosphate acyltransferase epsilon (AGPAT5)
4. Cytidine triphosphate + PA(i-12:0/i-15:0) => Pyrophosphate + CDP-DG(i-12:0/i-15:0); enzyme: Phosphatidate cytidylyltransferase 2 (CDS2); EC 2.7.7.41
5. Glycerol 3-phosphate + CDP-DG(i-12:0/i-15:0) => PGP(i-12:0/i-15:0) + Cytidine monophosphate; enzyme: CDP-diacylglycerol--glycerol-3-phosphate 3-phosphatidyltransferase, mitochondrial (PGS1); EC 2.7.8.5
6. PGP(i-12:0/i-15:0) + Water => PG(i-12:0/i-15:0) + Phosphate; enzyme: Phosphatidylglycerophosphatase and protein-tyrosine phosphatase 1 (PTPMT1)
7. CDP-DG(i-14:0/i-19:0) + PG(i-12:0/i-15:0) => Cytidine monophosphate + CL(i-12:0/i-15:0/i-14:0/i-19:0); enzyme: Cardiolipin synthase (CRLS1)

## Linked pathways
Glycolysis via Dihydroxyacetone phosphate

## Proteins
Phosphatidate cytidylyltransferase 2 (CDS2, O95674); Cardiolipin synthase (CRLS1, Q9UJA2); CDP-diacylglycerol--glycerol-3-phosphate 3-phosphatidyltransferase, mitochondrial (PGS1, Q32NB8); Glycerol-3-phosphate acyltransferase 1, mitochondrial (GPAM, Q9HCL2); Glycerol-3-phosphate dehydrogenase [NAD(+)], cytoplasmic (GPD1, P21695); Phosphatidylglycerophosphatase and protein-tyrosine phosphatase 1 (PTPMT1, Q8WUK0); 1-acyl-sn-glycerol-3-phosphate acyltransferase epsilon (AGPAT5, Q9NUQ2)

## Metabolites
CDP-DG(i-12:0/i-15:0); CDP-DG(i-14:0/i-19:0); CL(i-12:0/i-15:0/i-14:0/i-19:0); Coenzyme A; Cytidine monophosphate; Cytidine triphosphate; Dihydroxyacetone phosphate; Glycerol 3-phosphate; Hydrogen Ion; Isododecanoyl-CoA; Isopentadecanoyl-CoA; LPA(i-12:0/0:0); NAD; NADH; PA(i-12:0/i-15:0); PG(i-12:0/i-15:0); PGP(i-12:0/i-15:0); Phosphate; Pyrophosphate; Water

## References
PMID 16678169, PMID 21173190, PMID 22409430, PMID 18238778, PMID 16460752, PMID 24549054, PMID 7772607, PMID 14702039, PMID 17974005